Organism: Rattus norvegicus
Category: Metabolic

Summary
A triglyceride (TG, triacylglycerol, TAG, or triacylglyceride) is an ester derived from glycerol and three fatty acids. Triglycerides are the main constituents of body fat in humans and other animals, as well as vegetable fat. They are also present in the blood to enable the bidirectional transference of adipose fat and blood glucose from the liver, and are a major component of human skin oils (Wikipedia). De novo biosynthesis of triglycerides is also known as the phosphatidic acid pathway, and it is mainly associated with the liver and adipose tissue. All membrane-localized enzymes are coloured dark green in the image. First, dihydroxyacetone phosphate (or glycerone phosphate) from glycolysis is used by the cytosolic enzyme glycerol-3-phosphate dehydrogenase [NAD(+)] to synthesize sn-glycerol 3-phosphate. Second, the mitochondrial outer membrane enzyme glycerol-3-phosphate acyltransferase esterifies an acyl-group to the sn-1 position of sn-glycerol 3-phosphate to form 1-acyl-sn-glycerol 3-phosphate (lysophosphatidic acid or LPA). The next three steps are localized to the endoplasmic reticulum membrane. The enzyme 1-acyl-sn-glycerol-3-phosphate acyltransferase converts LPA into phosphatidic acid (1,2-diacyl-sn-glycerol 3-phosphate) by esterifying an acyl-group to the sn-2 position of the glycerol backbone. Next, magnesium-dependent phosphatidate phosphatase catalyzes the conversion of phosphatidic acid into diacylglycerol. Last, the enzyme diacylglycerol O-acyltransferase synthesizes triacylglycerol from diacylglycerol and a fatty acyl-CoA.

Reactions
1. NADH + Dihydroxyacetone phosphate + Hydrogen Ion => NAD + Glycerol 3-phosphate; catalysed by Glycerol-3-phosphate dehydrogenase [NAD(+)], cytoplasmic (Gpd1l)
2. Palmitoleyl-CoA + Glycerol 3-phosphate => Coenzyme A + LPA(16:1(9Z)/0:0); catalysed by Glycerol-3-phosphate acyltransferase 2, mitochondrial (Gpat2)
3. Transport: LPA(16:1(9Z)/0:0) [Mitochondrial Outer Membrane] => LPA(16:1(9Z)/0:0) [Endoplasmic Reticulum Membrane]
4. Gondoyl-CoA + LPA(16:1(9Z)/0:0) => Coenzyme A + PA(16:1(9Z)/20:1(11Z)); catalysed by 1-acylglycerol-3-phosphate O-acyltransferase 1
5. PA(16:1(9Z)/20:1(11Z)) + Water => DG(16:1(9Z)/20:1(11Z)/0:0) + Phosphate; catalysed by Lipin 2
6. Docosahexaenoyl-CoA + DG(16:1(9Z)/20:1(11Z)/0:0) => Coenzyme A + TG(16:1(9Z)/20:1(11Z)/22:6(4Z,7Z,10Z,13Z,16Z,19Z)); catalysed by Diacylglycerol O-acyltransferase (Dgat1)

Linked pathways
Glycolysis via Dihydroxyacetone phosphate

Proteins
Glycerol-3-phosphate dehydrogenase [NAD(+)] (Gpd1l, D3ZAP9); Glycerol-3-phosphate acyltransferase 2, mitochondrial (Gpat2, D3ZI76); 1-acylglycerol-3-phosphate O-acyltransferase 1; Lipin 2; Diacylglycerol O-acyltransferase 1 (Dgat1, Q9ERM3)

Metabolites
Coenzyme A; DG(16:1(9Z)/20:1(11Z)/0:0); Dihydroxyacetone phosphate; Docosahexaenoyl-CoA; Glycerol 3-phosphate; Gondoyl-CoA; Hydrogen Ion; LPA(16:1(9Z)/0:0); NAD; NADH; PA(16:1(9Z)/20:1(11Z)); Palmitoleyl-CoA; Phosphate; TG(16:1(9Z)/20:1(11Z)/22:6(4Z,7Z,10Z,13Z,16Z,19Z)); Water

Pathway: De Novo Triacylglycerol Biosynthesis TG(16:1(9Z)/20:1(11Z)/22:6(4Z,7Z,10Z,13Z,16Z,19Z)) (SMP0089687, PW090707)